Metabolic pathways - Flaviflexus ciconiae (part 2 of 5)
KEGG pathway flh01100
Organism: Flaviflexus ciconiae (Prokaryotes > Bacteria > Actinomycetota > Flaviflexus)
Genes are placed on KEGG's reference pathway by orthology. The organism may not use every step.

[Leucine biosynthesis, 2-oxoisovalerate => 2-oxoisocaproate (module M00432, complete in this genome)]
(3) (2R,3S)-3-Isopropylmalate <=> 4-Methyl-2-oxopentanoate. (2R,3S)-3-Isopropylmalate + NAD+ <=> (2S)-2-Isopropyl-3-oxosuccinate + NADH + H+ (R04426, EC 1.1.1.85). Catalysed by 3-isopropylmalate dehydrogenase: EJ997_06490. Then: 4-Methyl-2-oxopentanoate + CO2 <=> (2S)-2-Isopropyl-3-oxosuccinate (R01652). Non-enzymatic.

[dTDP-L-Rha biosynthesis, Glc-1P => dTDP-L-Rha (module M00793, complete in this genome)]
(1) D-Glucose 1-phosphate <=> dTDP-glucose. dTTP + D-Glucose 1-phosphate <=> Diphosphate + dTDP-glucose (R02328, EC 2.7.7.24). Catalysed by glucose-1-phosphate thymidylyltransferase: rfbA (EJ997_00290).
(2) dTDP-glucose <=> dTDP-4-oxo-6-deoxy-D-glucose. dTDP-glucose <=> dTDP-4-oxo-6-deoxy-D-glucose + H2O (R06513, EC 4.2.1.46). Catalysed by dTDP-glucose 4,6-dehydratase: rfbB (EJ997_00220).
(3) dTDP-4-oxo-6-deoxy-D-glucose <=> dTDP-4-dehydro-beta-L-rhamnose (R06514, EC 5.1.3.13). Catalysed by dTDP-4-dehydrorhamnose 3,5-epimerase: EJ997_00280; dTDP-4-dehydrorhamnose 3,5-epimerase/reductase: EJ997_04745.
(4) dTDP-4-dehydro-beta-L-rhamnose <=> dTDP-L-rhamnose. dTDP-L-rhamnose + NADP+ <=> dTDP-4-dehydro-beta-L-rhamnose + NADPH + H+ (R02777, EC 1.1.1.133). Catalysed by dTDP-4-dehydrorhamnose reductase: rfbD (EJ997_00285); dTDP-4-dehydrorhamnose 3,5-epimerase/reductase: EJ997_04745.

[UDP-L-FucNAc biosynthesis, UDP-GlcNAc => UDP-L-FucNAc (module M00923, complete in this genome)]
(1) UDP-N-acetyl-alpha-D-glucosamine <=> UDP-2-acetamido-2,6-dideoxy-beta-L-arabino-hexos-4-ulose. UDP-N-acetyl-alpha-D-glucosamine <=> UDP-2-acetamido-2,6-dideoxy-beta-L-arabino-hexos-4-ulose + H2O (R09697, EC 4.2.1.115). Catalysed by UDP-N-acetylglucosamine 4,6-dehydratase: EJ997_04870.
(2) UDP-2-acetamido-2,6-dideoxy-beta-L-arabino-hexos-4-ulose <=> UDP-2-acetamido-2,6-dideoxy-beta-L-lyxo-4-hexulose (R12553, EC 1.1.1.367). Catalysed by UDP-2-acetamido-2,6-beta-L-arabino-hexul-4-ose reductase: EJ997_04865.
(3) UDP-2-acetamido-2,6-dideoxy-beta-L-lyxo-4-hexulose <=> UDP-2-acetamido-2,6-dideoxy-beta-L-talose. UDP-2-acetamido-2,6-dideoxy-beta-L-lyxo-4-hexulose + NADPH + H+ <=> UDP-2-acetamido-2,6-dideoxy-beta-L-talose + NADP+ (R12552, EC 1.1.1.367). Catalysed by UDP-2-acetamido-2,6-beta-L-arabino-hexul-4-ose reductase: EJ997_04865.
(4) UDP-2-acetamido-2,6-dideoxy-beta-L-talose <=> UDP-N-acetyl-beta-L-fucosamine (R10676, EC 5.1.3.28). Catalysed by UDP-N-acetyl-L-fucosamine synthase: EJ997_04860.

[Serine biosynthesis, glycerate-3P => serine (module M00020, complete in this genome)]
(1) 3-Phospho-D-glycerate <=> 3-Phosphonooxypyruvate. 3-Phospho-D-glycerate + NAD+ <=> 3-Phosphonooxypyruvate + NADH + H+ (R01513, EC 1.1.1.95). Catalysed by D-3-phosphoglycerate dehydrogenase / 2-oxoglutarate reductase: EJ997_01515, EJ997_02750, EJ997_07490.
(2) 3-Phosphonooxypyruvate <=> O-Phospho-L-serine. O-Phospho-L-serine + 2-Oxoglutarate <=> 3-Phosphonooxypyruvate + L-Glutamate (R04173, EC 2.6.1.52). Catalysed by phosphoserine aminotransferase: EJ997_11105.
(3) O-Phospho-L-serine <=> L-Serine. O-Phospho-L-serine + H2O <=> L-Serine + Orthophosphate (R00582, EC 3.1.3.3). Catalysed by phosphoserine phosphatase: serB (EJ997_02615).

[Proline biosynthesis, glutamate => proline (module M00015, complete in this genome)]
(1) L-Glutamate <=> L-Glutamyl 5-phosphate. ATP + L-Glutamate <=> ADP + L-Glutamyl 5-phosphate (R00239, EC 2.7.2.11). Catalysed by glutamate 5-kinase: EJ997_05010.
(2) L-Glutamyl 5-phosphate <=> L-Glutamate 5-semialdehyde. L-Glutamate 5-semialdehyde + Orthophosphate + NADP+ <=> L-Glutamyl 5-phosphate + NADPH + H+ (R03313, EC 1.2.1.41). Catalysed by glutamate-5-semialdehyde dehydrogenase: EJ997_04975.
(3) L-Glutamate 5-semialdehyde <=> (S)-1-Pyrroline-5-carboxylate. L-Glutamate 5-semialdehyde <=> (S)-1-Pyrroline-5-carboxylate + H2O (R03314). Non-enzymatic.
(4) (S)-1-Pyrroline-5-carboxylate <=> L-Proline. L-Proline + NADP+ <=> (S)-1-Pyrroline-5-carboxylate + NADPH + H+ (R01251, EC 1.5.1.2). Catalysed by pyrroline-5-carboxylate reductase: proC (EJ997_06170).

[Betaine biosynthesis, choline => betaine (module M00555, complete in this genome)]
(1) Choline <=> Betaine aldehyde. Choline + Acceptor <=> Betaine aldehyde + Reduced acceptor (R01025, EC 1.1.99.1). Catalysed by choline dehydrogenase: betA (EJ997_08700).
(2) Betaine aldehyde <=> Betaine. Betaine aldehyde + NAD+ + H2O <=> Betaine + NADH + 2 H+ (R02565, EC 1.2.1.8). Catalysed by betaine-aldehyde dehydrogenase: EJ997_08695. Alternatively: Betaine aldehyde + NADP+ + H2O <=> Betaine + NADPH + 2 H+ (R02566, EC 1.2.1.8). Catalysed by betaine-aldehyde dehydrogenase: EJ997_08695.

[Arginine biosynthesis, ornithine => arginine (module M00844, complete in this genome)]
(1) Carbamoyl phosphate + L-Ornithine <=> L-Citrulline. Carbamoyl phosphate + L-Ornithine <=> Orthophosphate + L-Citrulline (R01398, EC 2.1.3.3). Catalysed by ornithine carbamoyltransferase: argF (EJ997_04120), argF (EJ997_09985).
(2) L-Citrulline + L-Aspartate <=> N-(L-Arginino)succinate. ATP + L-Citrulline + L-Aspartate <=> AMP + Diphosphate + N-(L-Arginino)succinate (R01954, EC 6.3.4.5). Catalysed by argininosuccinate synthase: EJ997_04155.
(3) N-(L-Arginino)succinate <=> L-Arginine + Fumarate. N-(L-Arginino)succinate <=> Fumarate + L-Arginine (R01086, EC 4.3.2.1). Catalysed by argininosuccinate lyase: argH (EJ997_04115).

[GDP-Man biosynthesis, Fru-6P => GDP-Man (module M01000, complete in this genome)]
(1) D-Fructose 6-phosphate <=> D-Mannose 6-phosphate. D-Mannose 6-phosphate <=> D-Fructose 6-phosphate (R00772, EC 5.3.1.8). Catalysed by mannose-6-phosphate isomerase: manA (EJ997_11085).
(2) D-Mannose 6-phosphate <=> D-Mannose 1-phosphate (R01818, EC 5.4.2.8). Catalysed by phosphomannomutase: EJ997_05630.
(3) D-Mannose 1-phosphate <=> GDP-mannose. GTP + D-Mannose 1-phosphate <=> Diphosphate + GDP-mannose (R00885, EC 2.7.7.13). Catalysed by mannose-1-phosphate guanylyltransferase: EJ997_05670.

[Cysteine biosynthesis, serine => cysteine (module M00021, complete in this genome)]
(1) L-Serine <=> O-Acetyl-L-serine. L-Serine + Acetyl-CoA <=> O-Acetyl-L-serine + CoA (R00586, EC 2.3.1.30). Catalysed by serine O-acetyltransferase: cysE (EJ997_06315).
(2) O-Acetyl-L-serine + Hydrogen sulfide <=> L-Cysteine. O-Acetyl-L-serine + Hydrogen sulfide <=> L-Cysteine + Acetate (R00897, EC 2.5.1.47). Catalysed by cysteine synthase: cysK (EJ997_06310).

[Phosphate acetyltransferase-acetate kinase pathway, acetyl-CoA => acetate (module M00579, complete in this genome)]
(1) Acetyl-CoA <=> Acetyl phosphate. Acetyl-CoA + Orthophosphate <=> CoA + Acetyl phosphate (R00230, EC 2.3.1.8). Catalysed by phosphate acetyltransferase: EJ997_05895.
(2) Acetyl phosphate <=> Acetate. ATP + Acetate <=> ADP + Acetyl phosphate (R00315, EC 2.7.2.1). Catalysed by acetate kinase: EJ997_05900.

[UDP-ManNAcA biosynthesis, UDP-GlcNAc => UDP-ManNAcA (module M01014, complete in this genome)]
(1) UDP-N-acetyl-alpha-D-glucosamine <=> UDP-N-acetyl-D-mannosamine (R00420, EC 5.1.3.14). Catalysed by UDP-N-acetylglucosamine 2-epimerase (non-hydrolysing): EJ997_03165.
(2) UDP-N-acetyl-D-mannosamine <=> UDP-N-acetyl-D-mannosaminouronate. UDP-N-acetyl-D-mannosamine + 2 NAD+ + H2O <=> UDP-N-acetyl-D-mannosaminouronate + 2 NADH + 2 H+ (R03317, EC 1.1.1.336). Catalysed by UDP-N-acetyl-D-mannosaminuronic acid dehydrogenase: EJ997_03200, EJ997_03215.

[Reductive pentose phosphate cycle (Calvin cycle) (module M00165, partly present)]
(1) CO2 + D-Ribulose 1,5-bisphosphate <=> 3-Phospho-D-glycerate. D-Ribulose 1,5-bisphosphate + CO2 + H2O <=> 2 3-Phospho-D-glycerate (R00024, EC 4.1.1.39). Catalysed by ribulose-bisphosphate carboxylase large chain: EJ997_05195.
(2) 3-Phospho-D-glycerate <=> 3-Phospho-D-glyceroyl phosphate. ATP + 3-Phospho-D-glycerate <=> ADP + 3-Phospho-D-glyceroyl phosphate (R01512, EC 2.7.2.3). Catalysed by phosphoglycerate kinase: EJ997_03855.
(3) 3-Phospho-D-glyceroyl phosphate <=> D-Glyceraldehyde 3-phosphate. Reaction R01061 or R01063. No gene is listed for this step.
(4) D-Glyceraldehyde 3-phosphate <=> Glycerone phosphate (R01015, EC 5.3.1.1). Catalysed by triosephosphate isomerase (TIM): EJ997_03850.
(5) D-Glyceraldehyde 3-phosphate + Glycerone phosphate <=> D-Fructose 1,6-bisphosphate. D-Fructose 1,6-bisphosphate <=> Glycerone phosphate + D-Glyceraldehyde 3-phosphate (R01068, EC 4.1.2.13). Catalysed by fructose-bisphosphate aldolase, class II: EJ997_04390.
(6) D-Fructose 1,6-bisphosphate <=> D-Fructose 6-phosphate. D-Fructose 1,6-bisphosphate + H2O <=> D-Fructose 6-phosphate + Orthophosphate (R00762, EC 3.1.3.11). Catalysed by fructose-1,6-bisphosphatase I: EJ997_05200.
(7) D-Fructose 6-phosphate + D-Glyceraldehyde 3-phosphate <=> D-Erythrose 4-phosphate + D-Xylulose 5-phosphate. Reaction R01067 (EJ997_03820, EJ997_11785, EJ997_11790), as in step 1 of module M00007.
(8) D-Erythrose 4-phosphate + Glycerone phosphate <=> Sedoheptulose 1,7-bisphosphate. Sedoheptulose 1,7-bisphosphate <=> Glycerone phosphate + D-Erythrose 4-phosphate (R01829, EC 4.1.2.13). Catalysed by fructose-bisphosphate aldolase, class II: EJ997_04390.
(9) From the product of step 7: D-Erythrose 4-phosphate + D-Fructose 6-phosphate <=> Sedoheptulose 7-phosphate + D-Glyceraldehyde 3-phosphate. Reaction R08575 (tal, EJ997_04375), as in step 2 of module M00007.
(10) From the product of step 8: Sedoheptulose 1,7-bisphosphate <=> Sedoheptulose 7-phosphate. Reaction R01845. No gene is listed for this step.
(11) Sedoheptulose 7-phosphate + D-Glyceraldehyde 3-phosphate <=> D-Ribose 5-phosphate + D-Xylulose 5-phosphate. Reaction R01641 (EJ997_03820, EJ997_11785, EJ997_11790), as in step 3 of module M00007.
(12) D-Ribose 5-phosphate <=> D-Ribulose 5-phosphate. Reaction R01056 (rpiA, EJ997_07780, EJ997_12640), as in step 5 of module M00007.
(13) From the product of step 11: D-Xylulose 5-phosphate <=> D-Ribulose 5-phosphate. Reaction R01529 (rpe), as in step 4 of module M00007.
(14) D-Ribulose 5-phosphate <=> D-Ribulose 1,5-bisphosphate. ATP + D-Ribulose 5-phosphate <=> ADP + D-Ribulose 1,5-bisphosphate (R01523, EC 2.7.1.19). Catalysed by phosphoribulokinase: EJ997_05205.

[Tetrahydrofolate biosynthesis, GTP => THF (module M00126, partly present)]
(1) GTP <=> Formamidopyrimidine nucleoside triphosphate. GTP + H2O <=> Formamidopyrimidine nucleoside triphosphate (R00428, EC 3.5.4.16). Catalysed by GTP cyclohydrolase IA: folE (EJ997_07660).
(2) Formamidopyrimidine nucleoside triphosphate <=> 2,5-Diaminopyrimidine nucleoside triphosphate. Formamidopyrimidine nucleoside triphosphate + H2O <=> 2,5-Diaminopyrimidine nucleoside triphosphate + Formate (R05046, EC 3.5.4.16). Catalysed by GTP cyclohydrolase IA: folE.
(3) 2,5-Diaminopyrimidine nucleoside triphosphate <=> 2,5-Diamino-6-(5'-triphosphoryl-3',4'-trihydroxy-2'-oxopentyl)-amino-4-oxopyrimidine (R05048, EC 3.5.4.16). Catalysed by GTP cyclohydrolase IA: folE.
(4) 2,5-Diamino-6-(5'-triphosphoryl-3',4'-trihydroxy-2'-oxopentyl)-amino-4-oxopyrimidine <=> 7,8-Dihydroneopterin 3'-triphosphate. 7,8-Dihydroneopterin 3'-triphosphate + H2O <=> 2,5-Diamino-6-(5'-triphosphoryl-3',4'-trihydroxy-2'-oxopentyl)-amino-4-oxopyrimidine (R04639, EC 3.5.4.16). Catalysed by GTP cyclohydrolase IA: folE.
(5) 7,8-Dihydroneopterin 3'-triphosphate <=> Dihydroneopterin phosphate. Reaction R04638. No gene is listed for this step.
(6) Dihydroneopterin phosphate <=> 7,8-Dihydroneopterin. Reaction R04621. No gene is listed for this step.
(7) 7,8-Dihydroneopterin <=> 6-(Hydroxymethyl)-7,8-dihydropterin. 7,8-Dihydroneopterin <=> Glycolaldehyde + 6-(Hydroxymethyl)-7,8-dihydropterin (R03504, EC 4.1.2.25). Catalysed by dihydroneopterin aldolase / 2-amino-4-hydroxy-6-hydroxymethyldihydropteridine diphosphokinase: folK (EJ997_07650).
(8) 6-(Hydroxymethyl)-7,8-dihydropterin <=> 6-Hydroxymethyl-7,8-dihydropterin diphosphate. ATP + 6-(Hydroxymethyl)-7,8-dihydropterin <=> AMP + 6-Hydroxymethyl-7,8-dihydropterin diphosphate (R03503, EC 2.7.6.3). Catalysed by dihydroneopterin aldolase / 2-amino-4-hydroxy-6-hydroxymethyldihydropteridine diphosphokinase: folK.
(9) From the product of step 7: 6-(Hydroxymethyl)-7,8-dihydropterin <=> Dihydropteroate. 6-(Hydroxymethyl)-7,8-dihydropterin + 4-Aminobenzoate <=> Dihydropteroate + H2O (R03066, EC 2.5.1.15). Catalysed by dihydropteroate synthase: folP (EJ997_07655).
(10) From the product of step 8: 6-Hydroxymethyl-7,8-dihydropterin diphosphate <=> Dihydropteroate. 6-Hydroxymethyl-7,8-dihydropterin diphosphate + 4-Aminobenzoate <=> Diphosphate + Dihydropteroate (R03067, EC 2.5.1.15). Catalysed by dihydropteroate synthase: folP.
(11) Dihydropteroate <=> Dihydrofolate. ATP + Dihydropteroate + L-Glutamate <=> ADP + Orthophosphate + Dihydrofolate (R02237, EC 6.3.2.12, 6.3.2.17). Catalysed by dihydrofolate synthase / folylpolyglutamate synthase: EJ997_05330, EJ997_06120.
(12) Dihydrofolate <=> Tetrahydrofolate. Tetrahydrofolate + NAD+ <=> Dihydrofolate + NADH + H+ (R00936, EC 1.5.1.3). Catalysed by dihydrofolate reductase: EJ997_06655. Alternatively: Tetrahydrofolate + NADP+ <=> Dihydrofolate + NADPH + H+ (R00939, EC 1.5.1.3). Catalysed by dihydrofolate reductase: EJ997_06655.

[Pentose phosphate pathway (Pentose phosphate cycle) (module M00004, partly present)]
(1) beta-D-Glucose 6-phosphate <=> D-Glucono-1,5-lactone 6-phosphate. beta-D-Glucose 6-phosphate + NADP+ <=> D-Glucono-1,5-lactone 6-phosphate + NADPH + H+ (R02736, EC 1.1.1.363, 1.1.1.49). Catalysed by glucose-6-phosphate 1-dehydrogenase: EJ997_03490, EJ997_03830. Alternatively: beta-D-Glucose 6-phosphate + NAD+ <=> D-Glucono-1,5-lactone 6-phosphate + NADH + H+ (R10907, EC 1.1.1.363). Catalysed by glucose-6-phosphate 1-dehydrogenase: EJ997_03490, EJ997_03830.
(2) D-Glucono-1,5-lactone 6-phosphate <=> 6-Phospho-D-gluconate. Reaction R02035. No gene is listed for this step.
(3) 6-Phospho-D-gluconate <=> D-Ribulose 5-phosphate. 6-Phospho-D-gluconate + NADP+ <=> D-Ribulose 5-phosphate + CO2 + NADPH + H+ (R01528, EC 1.1.1.44). Catalysed by 6-phosphogluconate dehydrogenase: gndA (EJ997_03640). Alternatively: 6-Phospho-D-gluconate + NAD+ <=> D-Ribulose 5-phosphate + CO2 + NADH + H+ (R10221, EC 1.1.1.343). Catalysed by 6-phosphogluconate dehydrogenase: gndA.
(4) D-Ribulose 5-phosphate <=> D-Xylulose 5-phosphate. Reaction R01529 (rpe), as in step 4 of module M00007.
(5) From the product of step 3: D-Ribulose 5-phosphate <=> D-Ribose 5-phosphate. Reaction R01056 (rpiA, EJ997_07780, EJ997_12640), as in step 5 of module M00007.
(6) D-Ribose 5-phosphate + D-Xylulose 5-phosphate <=> Sedoheptulose 7-phosphate + D-Glyceraldehyde 3-phosphate. Reaction R01641 (EJ997_03820, EJ997_11785, EJ997_11790), as in step 3 of module M00007.
(7) Sedoheptulose 7-phosphate + D-Glyceraldehyde 3-phosphate <=> D-Erythrose 4-phosphate + D-Fructose 6-phosphate. Reaction R08575 (tal, EJ997_04375), as in step 2 of module M00007.
(8) D-Erythrose 4-phosphate + D-Xylulose 5-phosphate <=> D-Fructose 6-phosphate + D-Glyceraldehyde 3-phosphate. Reaction R01067 (EJ997_03820, EJ997_11785, EJ997_11790), as in step 1 of module M00007.
(9) D-Fructose 6-phosphate <=> alpha-D-Glucose 6-phosphate. alpha-D-Glucose 6-phosphate <=> D-Fructose 6-phosphate (R13199, EC 5.3.1.9). Catalysed by glucose-6-phosphate isomerase: EJ997_05730.
(10) alpha-D-Glucose 6-phosphate <=> beta-D-Glucose 6-phosphate (R02739, EC 5.3.1.9). Catalysed by glucose-6-phosphate isomerase: EJ997_05730.

[Citrate cycle (TCA cycle, Krebs cycle) (module M00009, partly present)]
(1) Acetyl-CoA + Oxaloacetate <=> Citrate. Reaction R00351 (EJ997_09320), as in step 1 of module M00010.
(2) Citrate <=> Isocitrate. Reaction R01325 (acnA), as in step 2 of module M00010. Then: Reaction R01900 (acnA), as in step 2 of module M00010. Alternatively: Reaction R01324 (acnA), as in step 2 of module M00010.
(3) Isocitrate <=> 2-Oxoglutarate. Reaction R01899 (EJ997_00030), as in step 3 of module M00010. Then: Reaction R00268 (EJ997_00030), as in step 3 of module M00010. Alternatively: Reaction R00267 (EJ997_00030), as in step 3 of module M00010.
(4) 2-Oxoglutarate + Enzyme N6-(lipoyl)lysine => [Dihydrolipoyllysine-residue succinyltransferase] S-succinyldihydrolipoyllysine. 2-Oxoglutarate + Thiamin diphosphate <=> 3-Carboxy-1-hydroxypropyl-ThPP + CO2 (R00621, EC 1.2.4.2). Catalysed by multifunctional 2-oxoglutarate metabolism enzyme: EJ997_07065. Then: 3-Carboxy-1-hydroxypropyl-ThPP + Enzyme N6-(lipoyl)lysine <=> [Dihydrolipoyllysine-residue succinyltransferase] S-succinyldihydrolipoyllysine + Thiamin diphosphate (R03316, EC 1.2.4.2). Catalysed by multifunctional 2-oxoglutarate metabolism enzyme: EJ997_07065. Alternatively: 2-Oxoglutarate + Enzyme N6-(lipoyl)lysine <=> [Dihydrolipoyllysine-residue succinyltransferase] S-succinyldihydrolipoyllysine + CO2 (R01700, EC 1.2.4.2). Catalysed by multifunctional 2-oxoglutarate metabolism enzyme: EJ997_07065.
(5) [Dihydrolipoyllysine-residue succinyltransferase] S-succinyldihydrolipoyllysine => Succinyl-CoA + Enzyme N6-(dihydrolipoyl)lysine. Succinyl-CoA + Enzyme N6-(dihydrolipoyl)lysine <=> CoA + [Dihydrolipoyllysine-residue succinyltransferase] S-succinyldihydrolipoyllysine (R02570, EC 2.3.1.61). Catalysed by multifunctional 2-oxoglutarate metabolism enzyme: EJ997_07065.
(6) Enzyme N6-(dihydrolipoyl)lysine <=> Enzyme N6-(lipoyl)lysine. Enzyme N6-(dihydrolipoyl)lysine + NAD+ <=> Enzyme N6-(lipoyl)lysine + NADH + H+ (R07618, EC 1.8.1.4). Catalysed by dihydrolipoyl dehydrogenase: lpdA.
(7) Succinyl-CoA <=> Succinate. ATP + Succinate + CoA <=> ADP + Orthophosphate + Succinyl-CoA (R00405, EC 6.2.1.5). Catalysed by succinyl-CoA synthetase alpha subunit: sucD (EJ997_05805); succinyl-CoA synthetase beta subunit: EJ997_05810.
(8) Succinate <=> Fumarate. Quinone + Succinate <=> Hydroquinone + Fumarate (R02164, EC 1.3.5.1). Catalysed by succinate dehydrogenase flavoprotein subunit: EJ997_01065, EJ997_02115; succinate dehydrogenase iron-sulfur subunit: EJ997_01070, EJ997_02120; succinate dehydrogenase cytochrome b subunit: EJ997_01060, EJ997_02110.
(9) Fumarate <=> (S)-Malate. (S)-Malate <=> Fumarate + H2O (R01082, EC 4.2.1.2). Catalysed by fumarate hydratase, class II: EJ997_01145.
(10) (S)-Malate <=> Oxaloacetate. Reaction R00342 or R00361. No gene is listed for this step.

[Glycolysis (Embden-Meyerhof pathway), glucose => pyruvate (module M00001, partly present)]
(1) alpha-D-Glucose <=> alpha-D-Glucose 6-phosphate. ATP + alpha-D-Glucose <=> ADP + alpha-D-Glucose 6-phosphate (R01786, EC 2.7.1.2). Catalysed by glucokinase: EJ997_07105, EJ997_08890. Alternatively: Polyphosphate + alpha-D-Glucose <=> Polyphosphate + alpha-D-Glucose 6-phosphate (R02189, EC 2.7.1.63). Catalysed by polyphosphate glucokinase: EJ997_00965, EJ997_02180.
(2) alpha-D-Glucose 6-phosphate <=> D-Fructose 6-phosphate. Reaction R13199 (EJ997_05730), as in step 9 of module M00004.
(3) D-Fructose 6-phosphate <=> D-Fructose 1,6-bisphosphate. ATP + D-Fructose 6-phosphate <=> ADP + D-Fructose 1,6-bisphosphate (R00756, EC 2.7.1.11). Catalysed by 6-phosphofructokinase 1: EJ997_05740.
(4) D-Fructose 1,6-bisphosphate <=> Glycerone phosphate + D-Glyceraldehyde 3-phosphate. Reaction R01068 (EJ997_04390), as in step 5 of module M00165.
(5) Glycerone phosphate <=> D-Glyceraldehyde 3-phosphate. Reaction R01015 (EJ997_03850), as in step 4 of module M00165.
(6) D-Glyceraldehyde 3-phosphate <=> 3-Phospho-D-glyceroyl phosphate. Reaction R01061 or R01063. No gene is listed for this step.
(7) 3-Phospho-D-glyceroyl phosphate <=> 3-Phospho-D-glycerate. Reaction R01512 (EJ997_03855), as in step 2 of module M00165.
(8) 3-Phospho-D-glycerate <=> 2-Phospho-D-glycerate. 2-Phospho-D-glycerate <=> 3-Phospho-D-glycerate (R01518, EC 5.4.2.11). Catalysed by 2,3-bisphosphoglycerate-dependent phosphoglycerate mutase: EJ997_10745.
(9) 2-Phospho-D-glycerate <=> Phosphoenolpyruvate. 2-Phospho-D-glycerate <=> Phosphoenolpyruvate + H2O (R00658, EC 4.2.1.11). Catalysed by enolase 1/2/3: EJ997_12240.
(10) Phosphoenolpyruvate <=> Pyruvate. ATP + Pyruvate <=> ADP + Phosphoenolpyruvate (R00200, EC 2.7.1.40). Catalysed by pyruvate kinase: pyk (EJ997_03970).

[Heme biosynthesis, plants and bacteria, glutamate => heme (module M00121, partly present)]
(1) L-Glutamate <=> L-Glutamyl-tRNA(Glu). tRNA(Glu) + L-Glutamate + ATP <=> L-Glutamyl-tRNA(Glu) + Diphosphate + AMP (R05578, EC 6.1.1.17). Catalysed by glutamyl-tRNA synthetase: EJ997_05285, EJ997_08445.
(2) L-Glutamyl-tRNA(Glu) <=> (S)-4-Amino-5-oxopentanoate. L-Glutamyl-tRNA(Glu) + NADPH + H+ <=> (S)-4-Amino-5-oxopentanoate + tRNA(Glu) + NADP+ (R04109, EC 1.2.1.70). Catalysed by glutamyl-tRNA reductase: EJ997_08140.
(3) (S)-4-Amino-5-oxopentanoate <=> 5-Aminolevulinate. 5-Aminolevulinate <=> (S)-4-Amino-5-oxopentanoate (R02272, EC 5.4.3.8). Catalysed by glutamate-1-semialdehyde 2,1-aminomutase: hemL (EJ997_08185).
(4) 5-Aminolevulinate <=> Porphobilinogen. 2 5-Aminolevulinate <=> Porphobilinogen + 2 H2O (R00036, EC 4.2.1.24). Catalysed by porphobilinogen synthase: hemB (EJ997_08180).
(5) Porphobilinogen <=> Hydroxymethylbilane. 4 Porphobilinogen + H2O <=> Hydroxymethylbilane + 4 Ammonia (R00084, EC 2.5.1.61). Catalysed by hydroxymethylbilane synthase: EJ997_08170.
(6) Hydroxymethylbilane <=> Uroporphyrinogen III. Hydroxymethylbilane <=> Uroporphyrinogen III + H2O (R03165, EC 4.2.1.75). Catalysed by uroporphyrinogen-III synthase: EJ997_08175.
(7) Uroporphyrinogen III <=> Coproporphyrinogen III. Uroporphyrinogen III <=> Coproporphyrinogen III + 4 CO2 (R03197, EC 4.1.1.37). Catalysed by uroporphyrinogen decarboxylase: hemE (EJ997_08145).
(8) Coproporphyrinogen III <=> Protoporphyrinogen IX. Reaction R03220 or R06895. No gene is listed for this step.
(9) Protoporphyrinogen IX <=> Protoporphyrin. Protoporphyrinogen IX + 3 Oxygen <=> Protoporphyrin + 3 Hydrogen peroxide (R03222, EC 1.3.3.4). Catalysed by protoporphyrinogen/coproporphyrinogen III oxidase: EJ997_08150.
(10) Protoporphyrin <=> Heme. Protoporphyrin + Fe2+ <=> Heme + 2 H+ (R00310, EC 4.98.1.1). Catalysed by protoporphyrin/coproporphyrin ferrochelatase: hemH (EJ997_08135).

[Gluconeogenesis, oxaloacetate => fructose-6P (module M00003, partly present)]
(1) Oxaloacetate <=> Phosphoenolpyruvate. GTP + Oxaloacetate <=> GDP + Phosphoenolpyruvate + CO2 (R00431, EC 4.1.1.32). Catalysed by phosphoenolpyruvate carboxykinase (GTP): EJ997_08080. Alternatively: ITP + Oxaloacetate <=> IDP + Phosphoenolpyruvate + CO2 (R00726, EC 4.1.1.32). Catalysed by phosphoenolpyruvate carboxykinase (GTP): EJ997_08080.
(2) Phosphoenolpyruvate <=> 2-Phospho-D-glycerate. Reaction R00658 (EJ997_12240), as in step 9 of module M00001.
(3) 2-Phospho-D-glycerate <=> 3-Phospho-D-glycerate. Reaction R01518 (EJ997_10745), as in step 8 of module M00001.
(4) 3-Phospho-D-glycerate <=> 3-Phospho-D-glyceroyl phosphate. Reaction R01512 (EJ997_03855), as in step 2 of module M00165.
(5) 3-Phospho-D-glyceroyl phosphate <=> D-Glyceraldehyde 3-phosphate. Reaction R01061 or R01063. No gene is listed for this step.
(6) D-Glyceraldehyde 3-phosphate <=> Glycerone phosphate. Reaction R01015 (EJ997_03850), as in step 4 of module M00165.
(7) Glycerone phosphate + D-Glyceraldehyde 3-phosphate <=> D-Fructose 1,6-bisphosphate. Reaction R01068 (EJ997_04390), as in step 5 of module M00165.
(8) D-Fructose 1,6-bisphosphate <=> D-Fructose 6-phosphate. Reaction R00762 (EJ997_05200), as in step 6 of module M00165.

[Lysine biosynthesis, succinyl-DAP pathway, aspartate => lysine (module M00016, partly present)]
(1) L-Aspartate <=> 4-Phospho-L-aspartate. Reaction R00480 (EJ997_10935), as in step 1 of module M00017.
(2) 4-Phospho-L-aspartate <=> L-Aspartate 4-semialdehyde. Reaction R02291 (EJ997_10940), as in step 2 of module M00017.
(3) L-Aspartate 4-semialdehyde <=> (2S,4S)-4-Hydroxy-2,3,4,5-tetrahydrodipicolinate. Reaction R10147 (dapA, EJ997_07110), as in step 3 of module M00526.
(4) (2S,4S)-4-Hydroxy-2,3,4,5-tetrahydrodipicolinate <=> 2,3,4,5-Tetrahydrodipicolinate. Reaction R04198 (EJ997_01380), as in step 4 of module M00526. Alternatively: Reaction R04199 (EJ997_01380), as in step 4 of module M00526.
(5) 2,3,4,5-Tetrahydrodipicolinate <=> N-Succinyl-2-L-amino-6-oxoheptanedioate. Reaction R04365. No gene is listed for this step.
(6) N-Succinyl-2-L-amino-6-oxoheptanedioate <=> N-Succinyl-LL-2,6-diaminoheptanedioate. N-Succinyl-LL-2,6-diaminoheptanedioate + 2-Oxoglutarate <=> N-Succinyl-2-L-amino-6-oxoheptanedioate + L-Glutamate (R04475, EC 2.6.1.17). Catalysed by acetylornithine/N-succinyldiaminopimelate aminotransferase: EJ997_04165.
(7) N-Succinyl-LL-2,6-diaminoheptanedioate <=> LL-2,6-Diaminoheptanedioate. Reaction R02734. No gene is listed for this step.
(8) LL-2,6-Diaminoheptanedioate <=> meso-2,6-Diaminoheptanedioate (R02735, EC 5.1.1.7). Catalysed by diaminopimelate epimerase: EJ997_01475.
(9) meso-2,6-Diaminoheptanedioate <=> L-Lysine. Reaction R00451 (lysA), as in step 7 of module M00526.

[Reductive citrate cycle (Arnon-Buchanan cycle) (module M00173, partly present)]
(1) Acetyl-CoA <=> Pyruvate. Reaction R01196 or R10866. No gene is listed for this step.
(2) Pyruvate <=> Phosphoenolpyruvate. ATP + Pyruvate + Orthophosphate <=> AMP + Phosphoenolpyruvate + Diphosphate (R00206, EC 2.7.9.1). Catalysed by pyruvate, orthophosphate dikinase: EJ997_07785.
(3) Phosphoenolpyruvate <=> Oxaloacetate. Orthophosphate + Oxaloacetate <=> H2O + Phosphoenolpyruvate + CO2 (R00345, EC 4.1.1.31). Catalysed by phosphoenolpyruvate carboxylase: EJ997_10985.
(4) Oxaloacetate <=> (S)-Malate. Reaction R00342. No gene is listed for this step.
(5) (S)-Malate <=> Fumarate. Reaction R01082 (EJ997_01145), as in step 9 of module M00009.
(6) Fumarate <=> Succinate. Reaction R02164 (EJ997_01065, EJ997_02115, EJ997_01070, EJ997_02120, EJ997_01060, EJ997_02110), as in step 8 of module M00009.
(7) Succinate <=> Succinyl-CoA. Reaction R00405 (sucD, EJ997_05810), as in step 7 of module M00009.
(8) Succinyl-CoA <=> 2-Oxoglutarate. Reaction R01197. No gene is listed for this step.
(9) 2-Oxoglutarate <=> Isocitrate. Reaction R00267 (EJ997_00030), as in step 3 of module M00010.
(10) Isocitrate <=> cis-Aconitate. Reaction R01900 (acnA), as in step 2 of module M00010.
(11) cis-Aconitate <=> Citrate. Reaction R01325 (acnA), as in step 2 of module M00010.
(12) Citrate <=> (3S)-Citryl-CoA. Reaction R01322. No gene is listed for this step.
(13) (3S)-Citryl-CoA <=> Oxaloacetate + Acetyl-CoA. Reaction R00354. No gene is listed for this step.

[Heme biosynthesis, bacteria, glutamyl-tRNA => coproporphyrin III => heme (module M00926, partly present)]
(1) L-Glutamyl-tRNA(Glu) <=> (S)-4-Amino-5-oxopentanoate. Reaction R04109 (EJ997_08140), as in step 2 of module M00121.
(2) (S)-4-Amino-5-oxopentanoate <=> 5-Aminolevulinate. Reaction R02272 (hemL), as in step 3 of module M00121.
(3) 5-Aminolevulinate <=> Porphobilinogen. Reaction R00036 (hemB), as in step 4 of module M00121.
(4) Porphobilinogen <=> Hydroxymethylbilane. Reaction R00084 (EJ997_08170), as in step 5 of module M00121.
(5) Hydroxymethylbilane <=> Uroporphyrinogen III. Reaction R03165 (EJ997_08175), as in step 6 of module M00121.
(6) Uroporphyrinogen III <=> Coproporphyrinogen III. Reaction R03197 (hemE), as in step 7 of module M00121.
(7) Coproporphyrinogen III <=> Coproporphyrin III. Coproporphyrinogen III + 3 Oxygen <=> Coproporphyrin III + 3 Hydrogen peroxide (R04178, EC 1.3.3.15). Catalysed by protoporphyrinogen/coproporphyrinogen III oxidase: EJ997_08150.
(8) Coproporphyrin III <=> Fe-coproporphyrin III. Fe-coproporphyrin III + 2 H+ <=> Coproporphyrin III + Fe2+ (R11329, EC 4.99.1.9). Catalysed by protoporphyrin/coproporphyrin ferrochelatase: hemH.
(9) Fe-coproporphyrin III <=> Heme. Reaction R11522. No gene is listed for this step.

[Menaquinone biosynthesis, chorismate (+ polyprenyl-PP) => menaquinol (module M00116, partly present)]
(1) Chorismate <=> Isochorismate (R01717, EC 5.4.4.2). Catalysed by menaquinone-specific isochorismate synthase: EJ997_07275.
(2) Isochorismate <=> 2-Succinyl-5-enolpyruvyl-6-hydroxy-3-cyclohexene-1-carboxylate. Isochorismate + 2-Oxoglutarate <=> 2-Succinyl-5-enolpyruvyl-6-hydroxy-3-cyclohexene-1-carboxylate + CO2 (R08165, EC 2.2.1.9). Catalysed by 2-succinyl-5-enolpyruvyl-6-hydroxy-3-cyclohexene-1-carboxylate synthase: menD (EJ997_07285).
(3) 2-Succinyl-5-enolpyruvyl-6-hydroxy-3-cyclohexene-1-carboxylate <=> (1R,6R)-6-Hydroxy-2-succinylcyclohexa-2,4-diene-1-carboxylate. Reaction R08166. No gene is listed for this step.
(4) (1R,6R)-6-Hydroxy-2-succinylcyclohexa-2,4-diene-1-carboxylate <=> 2-Succinylbenzoate. 2-Succinylbenzoate + H2O <=> (1R,6R)-6-Hydroxy-2-succinylcyclohexa-2,4-diene-1-carboxylate (R04031, EC 4.2.1.113). Catalysed by o-succinylbenzoate synthase: EJ997_07290.
(5) 2-Succinylbenzoate <=> 2-Succinylbenzoyl-CoA. ATP + 2-Succinylbenzoate + CoA <=> AMP + Diphosphate + 2-Succinylbenzoyl-CoA (R04030, EC 6.2.1.26). Catalysed by o-succinylbenzoate---CoA ligase: EJ997_07300.
(6) 2-Succinylbenzoyl-CoA <=> 1,4-Dihydroxy-2-naphthoyl-CoA. 2-Succinylbenzoyl-CoA <=> 1,4-Dihydroxy-2-naphthoyl-CoA + H2O (R07263, EC 4.1.3.36). Catalysed by naphthoate synthase: EJ997_07295.
(7) 1,4-Dihydroxy-2-naphthoyl-CoA <=> 1,4-Dihydroxy-2-naphthoate. Reaction R07262. No gene is listed for this step.
(8) 1,4-Dihydroxy-2-naphthoate + all-trans-Polyprenyl diphosphate <=> Demethylmenaquinol. all-trans-Polyprenyl diphosphate + 1,4-Dihydroxy-2-naphthoate <=> Demethylmenaquinol + Diphosphate + CO2 (R10757, EC 2.5.1.74). Catalysed by 1,4-dihydroxy-2-naphthoate polyprenyltransferase: EJ997_07305.
(9) Demethylmenaquinol <=> Menaquinol. Demethylmenaquinol + S-Adenosyl-L-methionine <=> Menaquinol + S-Adenosyl-L-homocysteine (R09736, EC 2.1.1.163). Catalysed by demethylmenaquinone methyltransferase / 2-methoxy-6-polyprenyl-1,4-benzoquinol methylase: EJ997_07270.

[Shikimate pathway, phosphoenolpyruvate + erythrose-4P => chorismate (module M00022, partly present)]
(1) Phosphoenolpyruvate + D-Erythrose 4-phosphate <=> 2-Dehydro-3-deoxy-D-arabino-heptonate 7-phosphate. Phosphoenolpyruvate + D-Erythrose 4-phosphate + H2O <=> 2-Dehydro-3-deoxy-D-arabino-heptonate 7-phosphate + Orthophosphate (R01826, EC 2.5.1.54). Catalysed by 3-deoxy-7-phosphoheptulonate synthase: EJ997_02415.
(2) 2-Dehydro-3-deoxy-D-arabino-heptonate 7-phosphate <=> 3-Dehydroquinate. 2-Dehydro-3-deoxy-D-arabino-heptonate 7-phosphate <=> 3-Dehydroquinate + Orthophosphate (R03083, EC 4.2.3.4). Catalysed by shikimate kinase / 3-dehydroquinate synthase: aroB (EJ997_03290).
(3) 3-Dehydroquinate <=> 3-Dehydroshikimate. 3-Dehydroquinate <=> 3-Dehydroshikimate + H2O (R03084, EC 4.2.1.10). Catalysed by 3-dehydroquinate dehydratase I: aroD (EJ997_10740).
(4) 3-Dehydroshikimate <=> Shikimate. Reaction R02413. No gene is listed for this step.
(5) Shikimate <=> Shikimate 3-phosphate. ATP + Shikimate <=> ADP + Shikimate 3-phosphate (R02412, EC 2.7.1.71). Catalysed by shikimate kinase: EJ997_03295; shikimate kinase / 3-dehydroquinate synthase: aroB.
(6) Shikimate 3-phosphate <=> 5-O-(1-Carboxyvinyl)-3-phosphoshikimate. Phosphoenolpyruvate + Shikimate 3-phosphate <=> Orthophosphate + 5-O-(1-Carboxyvinyl)-3-phosphoshikimate (R03460, EC 2.5.1.19). Catalysed by 3-phosphoshikimate 1-carboxyvinyltransferase: aroA (EJ997_07155).
(7) 5-O-(1-Carboxyvinyl)-3-phosphoshikimate <=> Chorismate. 5-O-(1-Carboxyvinyl)-3-phosphoshikimate <=> Chorismate + Orthophosphate (R01714, EC 4.2.3.5). Catalysed by chorismate synthase: EJ997_03285.

[De novo pyrimidine biosynthesis, glutamine (+ PRPP) => UMP (module M00051, partly present)]
(1) L-Glutamine <=> Carbamoyl phosphate. 2 ATP + L-Glutamine + HCO3- + H2O <=> 2 ADP + Orthophosphate + L-Glutamate + Carbamoyl phosphate (R00575, EC 6.3.5.5). Catalysed by carbamoyl-phosphate synthase large subunit: EJ997_03335; carbamoyl-phosphate synthase small subunit: EJ997_03330.
(2) Carbamoyl phosphate <=> N-Carbamoyl-L-aspartate. Carbamoyl phosphate + L-Aspartate <=> Orthophosphate + N-Carbamoyl-L-aspartate (R01397, EC 2.1.3.2). Catalysed by aspartate carbamoyltransferase catalytic subunit: EJ997_03320.
(3) N-Carbamoyl-L-aspartate <=> (S)-Dihydroorotate. (S)-Dihydroorotate + H2O <=> N-Carbamoyl-L-aspartate (R01993, EC 3.5.2.3). Catalysed by dihydroorotase: EJ997_03325.
(4) (S)-Dihydroorotate <=> Orotate. (S)-Dihydroorotate + Quinone <=> Orotate + Hydroquinone (R01868, EC 1.3.5.2). Catalysed by dihydroorotate dehydrogenase: EJ997_02270.
(5) Orotate + 5-Phospho-alpha-D-ribose 1-diphosphate <=> Orotidine 5'-phosphate. Orotidine 5'-phosphate + Diphosphate <=> Orotate + 5-Phospho-alpha-D-ribose 1-diphosphate (R01870, EC 2.4.2.10). Catalysed by orotate phosphoribosyltransferase: EJ997_08210.
(6) Orotidine 5'-phosphate <=> UMP. Orotidine 5'-phosphate <=> UMP + CO2 (R00965, EC 4.1.1.23). Catalysed by orotidine-5'-phosphate decarboxylase: pyrF (EJ997_03340).

[C5 isoprenoid biosynthesis, mevalonate pathway (module M00095, partly present)]
(1) Acetyl-CoA <=> Acetoacetyl-CoA. 2 Acetyl-CoA <=> CoA + Acetoacetyl-CoA (R00238, EC 2.3.1.9). Catalysed by acetyl-CoA C-acetyltransferase: EJ997_09815.
